Escherichia_coli_K12_SEED_model (yw595/SEED): Reactions with no subsystem (part 3 of 3)
Organism: Escherichia coli K-12
569 reactions and 205 genes.

350. murein crosslinking transpeptidase 1A:(A2pm->D-ala) (periplasm)
   three linked disacharide pentapeptide murein units (uncrosslinked, middle of chain) ⇌ 2 D-Alanine + three disacharide linked murein units (pentapeptide crosslinked tetrapeptide (A2pm->D-ala) tetrapeptide corsslinked tetrapeptide (A2pm->D-ala)) (middle of chain)  (cytosol)
   Genes: b0084orb0635orb3396orb0149

351. tetrapeptide L,D-carboxypeptidase
   H2O + L-alanine-D-glutamate-meso-2,6-diaminoheptanedioate-D-alanine ⇌ D-Alanine + L-alanine-D-glutamate-meso-2,6-diaminoheptanedioate  (cytosol)
   Genes: unknown gene

352. N-Acetyl-D-glucosamine(anhydrous)N-Acetylmuramyl-tetrapeptide L,D-carboxypeptidase
   H2O + N-Acetyl-D-glucosamine(anhydrous)N-Acetylmuramyl-tetrapeptide ⇌ D-Alanine + N-Acetyl-D-glucosamine(anhydrous)N-Acetylmuramyl-tripeptide  (cytosol)
   Genes: unknown gene

353. anhydrous-N-Acetylmuramyl-tetrapeptide L,D-carboxypeptidase
   H2O + 1,6-anhydrous-N-Acetylmuramyl-tetrapeptide ⇌ D-Alanine + 1,6-anhydrous-N-Acetylmuramyl-tripeptide  (cytosol)
   Genes: ldcA

354. UDP-N-acetylmuramoyl-L-alanyl-D-gamma-glutamyl-meso-2,6-diaminopimelate-D-alanine L,D-carboxypeptidase
   H2O + UDP-N-acetylmuramoyl-L-alanyl-D-gamma-glutamyl-meso-2,6-diaminopimelate-D-alanine ⇌ D-Alanine + UDP-N-acetylmuramoyl-L-alanyl-D-gamma-glutamyl-meso-2-6-diaminopimelate  (cytosol)
   Genes: ldcA

355. N-Acetyl-D-glucosamine(anhydrous)N-Acetylmuramyl-tripeptide beta -1,4-N-acetylglucosaminidase
   H2O + N-Acetyl-D-glucosamine(anhydrous)N-Acetylmuramyl-tripeptide ⇌ N-Acetyl-D-glucosamine + 1,6-anhydrous-N-Acetylmuramyl-tripeptide  (cytosol)
   Genes: nagZ

356. N-Acetyl-D-glucosamine(anhydrous)N-Acetylmuramyl-tetrapeptide beta -1,4-N-acetylglucosaminidase
   H2O + N-Acetyl-D-glucosamine(anhydrous)N-Acetylmuramyl-tetrapeptide ⇌ N-Acetyl-D-glucosamine + 1,6-anhydrous-N-Acetylmuramyl-tetrapeptide  (cytosol)
   Genes: nagZ

357. N-Acetyl-D-glucosamine(anhydrous)N-Acetylmuramyl beta -1,4-N-acetylglucosaminidase
   H2O + N-Acetyl-D-glucosamine(anhydrous)N-Acetylmuramic acid ⇌ N-Acetyl-D-glucosamine + 1,6-anhydrous-N-Acetylmuramate  (cytosol)
   Genes: nagZ

358. anhydrous-N-Acetylmuramyl-tripeptide amidase
   H2O + 1,6-anhydrous-N-Acetylmuramyl-tripeptide ⇌ L-alanine-D-glutamate-meso-2,6-diaminoheptanedioate + 1,6-anhydrous-N-Acetylmuramate  (cytosol)
   Genes: ampD

359. N-Acetyl-D-glucosamine(anhydrous)N-Acetylmuramyl-tripeptide amidase
   H2O + N-Acetyl-D-glucosamine(anhydrous)N-Acetylmuramyl-tripeptide ⇌ L-alanine-D-glutamate-meso-2,6-diaminoheptanedioate + N-Acetyl-D-glucosamine(anhydrous)N-Acetylmuramic acid  (cytosol)
   Genes: b4169orb2435orb2817

360. N-Acetyl-D-glucosamine(anhydrous)N-Acetylmuramyl-tripeptide amidase
   H2O + N-Acetyl-D-glucosamine(anhydrous)N-Acetylmuramyl-tripeptide ⇌ L-alanine-D-glutamate-meso-2,6-diaminoheptanedioate + N-Acetyl-D-glucosamine(anhydrous)N-Acetylmuramic acid  (cytosol)
   Genes: b4169orb2435orb2817

361. L-alanyl-gamma-D-glutamyl-meso-diaminopimelate hydrolase
   H2O + L-alanine-D-glutamate-meso-2,6-diaminoheptanedioate ⇌ meso-2,6-Diaminopimelate + L-alanine-D-glutamate  (cytosol)
   Genes: mpaA

362. UDP-N-acetylmuramate:L-alanyl-gamma-D-glutamyl-meso-diaminopimelate ligase
   ATP + UDP-MurNAc + L-alanine-D-glutamate-meso-2,6-diaminoheptanedioate → ADP + Phosphate + H+ + UDP-N-acetylmuramoyl-L-alanyl-D-gamma-glutamyl-meso-2-6-diaminopimelate  (cytosol)
   Genes: mpl

363. N-Acetyl-D-glucosamine(anhydrous)N-Acetylmuramyl-tetrapeptide amidase
   H2O + N-Acetyl-D-glucosamine(anhydrous)N-Acetylmuramyl-tetrapeptide ⇌ L-alanine-D-glutamate-meso-2,6-diaminoheptanedioate-D-alanine + N-Acetyl-D-glucosamine(anhydrous)N-Acetylmuramic acid  (cytosol)
   Genes: b2817orb4169orb2435

364. N-Acetyl-D-glucosamine(anhydrous)N-Acetylmuramyl-tetrapeptide amidase
   H2O + N-Acetyl-D-glucosamine(anhydrous)N-Acetylmuramyl-tetrapeptide ⇌ L-alanine-D-glutamate-meso-2,6-diaminoheptanedioate-D-alanine + N-Acetyl-D-glucosamine(anhydrous)N-Acetylmuramic acid  (cytosol)
   Genes: b2817orb4169orb2435

365. anhydrous-N-Acetylmuramyl-tetrapeptide amidase
   H2O + 1,6-anhydrous-N-Acetylmuramyl-tetrapeptide ⇌ L-alanine-D-glutamate-meso-2,6-diaminoheptanedioate-D-alanine + 1,6-anhydrous-N-Acetylmuramate  (cytosol)
   Genes: ampD

366. UDP-N-acetylmuramate:L-alanyl-gamma-D-glutamyl-meso-diaminopimelate-D-alanine ligase
   ATP + UDP-MurNAc + L-alanine-D-glutamate-meso-2,6-diaminoheptanedioate-D-alanine → ADP + Phosphate + H+ + UDP-N-acetylmuramoyl-L-alanyl-D-gamma-glutamyl-meso-2,6-diaminopimelate-D-alanine  (cytosol)
   Genes: mpl

367. 1,6-anhydrous-N-Acetylmuramate kinase
   H2O + ATP + 1,6-anhydrous-N-Acetylmuramate ⇌ ADP + MurNAc 6-phosphate  (cytosol)
   Genes: anmK

368. murein D,D-endopeptidase (murein5px4p) (periplasm)
   H2O + two disacharide linked murein units, pentapeptide crosslinked tetrapeptide (A2pm->D-ala) (middle of chain) ⇌ two linked disacharide pentapeptide and tetrapeptide murein units (uncrosslinked, middle of chain)  (cytosol)
   Genes: b3182orb2328orb2134

369. murein D,D-endopeptidase (murein4px4px4p) (periplasm)
   H2O + three disacharide linked murein units (tetrapeptide crosslinked tetrapeptide (A2pm->D-ala) & tetrapeptide corsslinked tetrapeptide (A2pm->D-ala)) (middle of chain) ⇌ three disacharide linked murein units (tetrapeptide crosslinked tetrapeptide (A2pm->D-ala), one uncrosslinked tetrapaptide) (middle of chain)  (cytosol)
   Genes: b3182orb2328orb2134

370. murein lytic transglycosylase (murein4px4p4p) (periplasm)
   three disacharide linked murein units (tetrapeptide crosslinked tetrapeptide (A2pm->D-ala), one uncrosslinked tetrapaptide) (middle of chain) → N-Acetyl-D-glucosamine(anhydrous)N-Acetylmuramyl-tetrapeptide + two disacharide linked murein units, tetrapeptide corsslinked tetrapeptide (A2pm->D-ala) (middle of chain)  (cytosol)
   Genes: b4392orb2813orb2701orb1193orb2963

371. murein D,D-endopeptidase (murein4px4p) (periplasm)
   H2O + two disacharide linked murein units, tetrapeptide corsslinked tetrapeptide (A2pm->D-ala) (middle of chain) ⇌ two linked disacharide tetrapeptide murein units (uncrosslinked, middle of chain)  (cytosol)
   Genes: b3182orb2328orb2134

372. murein lytic transglycosylase (murein4p4p) (periplasm)
   two linked disacharide tetrapeptide murein units (uncrosslinked, middle of chain) → 2 N-Acetyl-D-glucosamine(anhydrous)N-Acetylmuramyl-tetrapeptide  (cytosol)
   Genes: b4392orb2813orb2701orb1193orb2963

373. murein D,D-endopeptidase (murein3px4p) (periplasm)
   H2O + two disacharide linked murein units, tripeptide crosslinked tetrapeptide (A2pm->D-ala) (middle of chain) ⇌ two linked disacharide tetrapeptide and tripeptide murein units (uncrosslinked, middle of chain)  (cytosol)
   Genes: b3182orb2328orb2134

374. murein lytic transglycosylase (murein4p3p) (periplasm)
   two linked disacharide tetrapeptide and tripeptide murein units (uncrosslinked, middle of chain) → N-Acetyl-D-glucosamine(anhydrous)N-Acetylmuramyl-tripeptide + N-Acetyl-D-glucosamine(anhydrous)N-Acetylmuramyl-tetrapeptide  (cytosol)
   Genes: b4392orb2813orb2701orb1193orb2963

375. murein L,D-endopeptidase (murein3px3p) (periplasm)
   H2O + two disacharide linked murein units, tripeptide crosslinked tripeptide (A2pm->A2pm) (middle of chain) ⇌ two linked disacharide tripeptide murein units (uncrosslinked, middle of chain)  (cytosol)
   Genes: unknown gene

376. murein lytic transglycosylase (murein3p3p) (periplasm)
   two linked disacharide tripeptide murein units (uncrosslinked, middle of chain) → 2 N-Acetyl-D-glucosamine(anhydrous)N-Acetylmuramyl-tripeptide  (cytosol)
   Genes: b4392orb2813orb2701orb1193orb2963

377. Phosphonate hydrogenase (periplasm)
   H2O + Phosphonate ⇌ Phosphate + H+ + H2  (cytosol)
   Genes: phoA

378. ribose 5-phosphate phosphatase
   H2O + ribose-5-phosphate → Phosphate + H+ + D-Ribose  (cytosol)
   Genes: aphA

379. phospho-L-threonine phosphatase (periplasmic)
   H2O + L-Threonine phosphate → Phosphate + H+ + L-Threonine  (cytosol)
   Genes: aphA

380. phospho-L-tyrosine phosphatase (periplasmic)
   H2O + Phosphotyrosine → Phosphate + H+ + L-Tyrosine  (cytosol)
   Genes: aphA

381. UDP-N-acetyl-D-glucosamine pyrophosphohydrolase (periplasm), EC 3.6.1.45
   H2O + UDP-N-acetylglucosamine → UMP + N-Acetyl-D-glucosamine1-phosphate  (cytosol)
   Genes: ushA

382. N-acetyl-D-glucosamine 1-phosphatase (periplasm), EC 3.1.3.10
   H2O + N-Acetyl-D-glucosamine1-phosphate → Phosphate + H+ + N-Acetyl-D-glucosamine  (cytosol)
   Genes: unknown gene

383. UDP-N-acetyl-D-galactosamine pyrophosphohydrolase (periplasm), EC 3.6.1.45
   H2O + UDP-N-acetyl-D-galactosamine → UMP + N-Acetyl-D-galactosamine 1-phosphate  (cytosol)
   Genes: ushA

384. N-acetyl-D-galactosamine 1-phosphatase (periplasm), EC 3.1.3.10
   H2O + N-Acetyl-D-galactosamine 1-phosphate → Phosphate + H+ + N-Acetyl-D-chondrosamine  (cytosol)
   Genes: unknown gene

385. UDPgalactose pyrophosphohydrolase, EC 3.6.1.45
   H2O + UDP-galactose → UMP + D-Galactose 1-phosphate  (cytosol)
   Genes: ushA

386. D-galactose 1-phosphatase, EC 3.1.3.10
   H2O + D-Galactose 1-phosphate → Phosphate + H+ + Galactose  (cytosol)
   Genes: agp

387. UDP-D-glucuronate pyrophosphohydrolase (periplasm), EC 3.6.1.45
   H2O + UDPglucuronate → UMP + D-Glucuronate 1-phosphate  (cytosol)
   Genes: ushA

388. Glucuronate 1-phosphate phosphatase (periplasm)
   H2O + D-Glucuronate 1-phosphate → Phosphate + H+ + Glucuronate  (cytosol)
   Genes: unknown gene

389. 2-dehydro-D-gluconate reductase (NADH)
   NADH + H+ + 2-Dehydro-D-gluconate ⇌ NAD + GLCN  (cytosol)
   Genes: ghrB

390. 2-Methyl-4-amino-5-hydroxymethylpyrimidine diphosphatase
   H2O + 4-Amino-2-methyl-5-diphosphomethylpyrimidine → Phosphate + H+ + 4-Amino-5-phosphomethyl-2-methylpyrimidine  (cytosol)
   Genes: b0446orb1134

391. 3-oxoacyl-[acyl-carrier-protein] reductase (n-C4:0), EC 1.1.1.100
   NADPH + H+ + Acetoacetyl-ACP ⇌ NADP + (R)-3-Hydroxyacyl-[acyl-carrier protein]  (cytosol)
   Genes: fabG

392. 3-hydroxyacyl-[acyl-carrier-protein] dehydratase (n-C4:0), EC 4.2.1.58
   (R)-3-Hydroxyacyl-[acyl-carrier protein] ⇌ H2O + But-2-enoyl-[acyl-carrier protein]  (cytosol)
   Genes: b0954orb0180

393. alpha-amylase
   Amylose → Maltohexaose  (cytosol)
   Genes: malS

394. Arbutin 6-phosphate glucohydrolase, EC 3.2.1.86
   H2O + Arbutin-6P ⇌ D-glucose-6-phosphate + Quinol  (cytosol)
   Genes: bglA

395. Fructoselysine phosphate deglycase
   H2O + fructoselysine Phosphate ⇌ L-Lysine + D-glucose-6-phosphate  (cytosol)
   Genes: frlB

396. Lysyl-tRNA synthetase, EC 6.1.1.6
   ATP + L-Lysine + H+ + tRNA(Lys) → PPi + AMP + L-Lysine-tRNA (Lys)  (cytosol)
   Genes: b2890orb4129

397. UDP-N-acetyl-D-mannosaminuronic acid transferase
   Undecaprenyl diphospho N-acetyl-glucosamine + UDP-N-acetyl-D-mannosaminouronate ⇌ UDP + Undecaprenyl-diphospho-N-acetylglucosamine-N-acetylmannosaminuronate  (cytosol)
   Genes: rffM

398. acyl-CoA dehydrogenase (octadecanoyl-CoA), EC 1.3.99.3
   FAD + strcoa ⇌ FADH2 + (2E)-Octadecenoyl-CoA  (cytosol)
   Genes: fadE

399. 3-hydroxyacyl-CoA dehydratase (3-hydroxyoctadecanoyl-CoA), EC 4.2.1.17
   (S)-3-Hydroxyoctadecanoyl-CoA ⇌ H2O + (2E)-Octadecenoyl-CoA  (cytosol)
   Genes: b3846orb2341

400. Octadecenoyl-coa cis-trans isomerization, EC 5.3.3.8
   Octadecenoyl-CoA ⇌ (2E)-Octadecenoyl-CoA  (cytosol)
   Genes: fadB

401. adentylate kinase (GTP)
   AMP + GTP ⇌ ADP + GDP  (cytosol)
   Genes: adk

402. aldose reductase (acetol)
   NADH + H+ + Acetol ⇌ NAD + (R)-1,2-Propanediol  (cytosol)
   Genes: gldA

403. 4-amino-2-methyl-5-phosphomethylpyrimidine synthetase
   H2O + NAD + AIR → NADH + 2 Formate + 4 H+ + 4-Amino-5-phosphomethyl-2-methylpyrimidine  (cytosol)
   Genes: thiC

404. aminopeptidase (pro-gly), EC 3.4.11.2
   H2O + L-Prolinylglycine ⇌ Glycine + L-Proline  (cytosol)
   Genes: b4260orb0237orb0932orb2523

405. Ap5A hydrolase, EC 3.6.1.61
   H2O + Bis(5'-adenosyl) pentaphosphate → ATP + ADP  (cytosol)
   Genes: apaH

406. L-aspartate oxidase
   L-Aspartate + Ubiquinone-8 → H+ + Iminoaspartate + Ubiquinol-8  (cytosol)
   Genes: nadB

407. L-allo-threonine dehydrogenase
   NADP + L-Allothreonine ⇌ NADPH + H+ + L-2-Amino-acetoacetate  (cytosol)
   Genes: ydfG

408. ATP aminohydrolase, EC 3.5.4.18
   H2O + ATP + H+ → NH3 + ITP  (cytosol)
   Genes: none (spontaneous)

409. adentylate kinase (ITP), EC 2.7.4.3
   AMP + ITP ⇌ ADP + IDP  (cytosol)
   Genes: adk

410. Biotin sulfoxide reductase
   NADH + H+ + d-biotin d-sulfoxide ⇌ H2O + NAD + BIOT  (cytosol)
   Genes: bisC

411. Biotin synthase, EC 2.8.1.6
   S-Adenosyl-L-methionine + S + Dethiobiotin → L-Methionine + H+ + BIOT + 5'-Deoxyadenosine  (cytosol)
   Genes: bioB

412. methionine oxidation (spontaneous)
   H2O2 + L-Methionine ⇌ H2O + L-Methionine Sulfoxide  (cytosol)
   Genes: none (spontaneous)

413. L-methionine-S-oxide reductase, EC 1.8.4.5
   trdrd + L-Methionine Sulfoxide ⇌ H2O + L-Methionine + trdox  (cytosol)
   Genes: (b4219andb2582)or(b4219andb3781)

414. methionine oxidation 2 (spontaneous)
   H2O2 + L-Methionine ⇌ H2O + L-methionine-R-sulfoxide  (cytosol)
   Genes: none (spontaneous)

415. L-methionine-R-sulfoxide reductase
   trdrd + L-methionine-R-sulfoxide ⇌ H2O + L-Methionine + trdox  (cytosol)
   Genes: (b1778andb2582)or(b1778andb3781)

416. D-Carnitine-CoA Ligase
   ATP + CoA + D-Carnitine ⇌ ADP + Phosphate + D-carnitinyl-CoA  (cytosol)
   Genes: caiC

417. carnitine-CoA racemase, EC 5.-.-.-
   Carnitinyl-CoA ⇌ D-carnitinyl-CoA  (cytosol)
   Genes: caiD

418. Crotonobetaine-CoA Ligase
   ATP + CoA + crotonobetaine → ADP + Phosphate + crotonobetainyl-CoA  (cytosol)
   Genes: caiC

419. Cyanate aminohydrolase, EC 4.2.1.104
   3 H+ + H2CO3 + Cyanate → 2 CO2 + NH3  (cytosol)
   Genes: cynS

420. Cystathionine L-homocysteine-lyase (deaminating), EC 4.4.1.8
   H2O + Cystathionine → NH3 + Pyruvate + Homocysteine  (cytosol)
   Genes: b1622orb3008

421. 2,3-Diaminopropionate ammonia-lyase, EC 4.3.1.15
   H2O + H+ + 2,3-Diaminopropionate → 2 NH3 + Pyruvate  (cytosol)
   Genes: ygeX

422. 4,5-dihydroxy-2,3-pentanedione cyclization (spontaneous)
   4-5-dihydroxy-2-3-pentanedione → H2O + H+ + 4-hydroxy-5-methyl-3-2H-furanone  (cytosol)
   Genes: none (spontaneous)

423. 2,5-diketo-D-gluconate reductase, EC 1.1.1.-, 1.1.1.274
   NADPH + H+ + 2,5-diketo-D-gluconate ⇌ NADP + 2-Dehydro-L-gulonate  (cytosol)
   Genes: b0207orb3012

424. 2-dehydro-L-gulonate reductase (NADH), EC 1.1.1.-
   NADH + H+ + 2-Dehydro-L-gulonate ⇌ NAD + L-Idonate  (cytosol)
   Genes: ghrB

425. 2-dehydro-L-gulonate reductase (NADPH), EC 1.1.1.-, 1.1.1.215
   NADPH + H+ + 2-Dehydro-L-gulonate ⇌ NADP + L-Idonate  (cytosol)
   Genes: ghrB

426. 2,5-diketo-D-gluconate reductase (NADH)
   NADH + H+ + 2,5-diketo-D-gluconate ⇌ NAD + 5-Dehydrogluconate  (cytosol)
   Genes: ghrB

427. 2,3-diketo-5-methylthio-1-phosphopentane degradation reaction
   H2O + O2 + 2,3-diketo5-methylthio-1-phosphopentane → Phosphate + Formate + 3 H+ + 4-methylthio 2-oxobutyrate  (cytosol)
   Genes: unknown gene

428. 2,3-diketo-5-methylthio-1-phosphopentane degradation reaction
   3 H2O + 2 NAD + 2,3-diketo5-methylthio-1-phosphopentane → 2 NADH + Phosphate + Formate + 5 H+ + 4-methylthio 2-oxobutyrate  (cytosol)
   Genes: unknown gene

429. DsbD reductase
   trdrd + fused thiol:disulfide interchange protein (oxidized) → 2 H+ + trdox + fused thiol:disulfide interchange protein (reduced)  (cytosol)
   Genes: (b4136andb3781)or(b4136andb2582)

430. 1-Deoxy-D-xylulose kinase, EC 2.7.1.-
   ATP + 1-Deoxy-D-xylulose ⇌ ADP + 1-deoxy-D-xylulose5-phosphate  (cytosol)
   Genes: xylB

431. Pyridoxine 5'-phosphate synthase
   NAD + 4-(Phosphonooxy)-threonine + 1-deoxy-D-xylulose5-phosphate → 2 H2O + NADH + Phosphate + CO2 + 2 H+ + Pyridoxine phosphate  (cytosol)
   Genes: b0052andb2564

432. pyridoxine 5'-phosphate oxidase (anaerboic
   NAD + Pyridoxine phosphate ⇌ NADH + Pyridoxal phosphate + H+  (cytosol)
   Genes: unknown gene

433. fatty-acid-CoA thioesterase (decanoate), EC 3.1.2.2
   H2O + Decanoyl-CoA → CoA + H+ + Decanoate  (cytosol)
   Genes: tesB

434. fatty-acid-CoA thioesterase (tetradecanoate), EC 3.1.2.2
   H2O + Myristoyl-CoA → CoA + H+ + Myristic acid  (cytosol)
   Genes: tesB

435. fatty-acid-CoA thioesterase (tetradecenoate)
   H2O + Tetradecenoyl-CoA → CoA + H+ + tetradecenoate  (cytosol)
   Genes: tesB

436. fatty-acid-CoA thioesterase (hexadecenoate)
   H2O + Hexadecenoyl-CoA → CoA + H+ + hexadecenoate  (cytosol)
   Genes: tesB

437. fatty-acid-CoA thioesterase (octadecenoate)
   H2O + Octadecenoyl-CoA → CoA + H+ + octadecenoate  (cytosol)
   Genes: tesB

438. fatty-acid-CoA thioesterase (octanoate)
   H2O + Octanoyl-CoA → CoA + H+ + octanoate  (cytosol)
   Genes: tesB

439. FAD reductase, EC 1.5.1.37
   NAD + FADH2 → NADH + FAD + H+  (cytosol)
   Genes: fre

440. FMNH2-dependent monooxygenase, EC 1.14.14.5
   O2 + FMNH2 + Isethionate → H2O + FMN + Sulfite + Glycolaldehyde  (cytosol)
   Genes: ssuD

441. coprogen(Fe(III)) reductase
   FMNH2 + 2 coprogen ⇌ FMN + 2 H+ + 2 Fe2+ + 2 coprogen unloaded (no Fe(III))  (cytosol)
   Genes: unknown gene

442. Fe(III)hydroxamate reductase
   FMNH2 + 2 Fe(III)hydroxamate ⇌ FMN + 2 H+ + 2 Fe2+ + 2 Fe(III)hydoxamate, unloaded  (cytosol)
   Genes: unknown gene

443. Ferrichrome reductase
   2 H+ + FMNH2 + 2 Ferrichrome ⇌ FMN + 2 Fe2+ + 2 Ferrichrome minus Fe(III)  (cytosol)
   Genes: unknown gene

444. Fe-enterobactin reduction (Fe(III)-unloading)
   FMNH2 + 2 Fe-enterochlin ⇌ FMN + 2 H+ + 2 Enterobactin + 2 Fe2+  (cytosol)
   Genes: unknown gene

445. ferroxamine reductase
   4 H+ + FMNH2 + 2 Ferroxamine ⇌ FMN + 2 Fe2+ + 2 ferroxamine minus Fe(3)  (cytosol)
   Genes: unknown gene

446. coprogen(Fe(III)) reductase
   FADH2 + 2 coprogen ⇌ FAD + 2 H+ + 2 Fe2+ + 2 coprogen unloaded (no Fe(III))  (cytosol)
   Genes: unknown gene

447. coprogen(Fe(III)) reductase
   Reduced riboflavin + 2 coprogen ⇌ 2 H+ + Riboflavin + 2 Fe2+ + 2 coprogen unloaded (no Fe(III))  (cytosol)
   Genes: unknown gene

448. Fe(III)hydroxamate reductase
   Reduced riboflavin + 2 Fe(III)hydroxamate ⇌ 2 H+ + Riboflavin + 2 Fe2+ + 2 Fe(III)hydoxamate, unloaded  (cytosol)
   Genes: unknown gene

449. Ferrichrome reductase
   2 H+ + Reduced riboflavin + 2 Ferrichrome ⇌ Riboflavin + 2 Fe2+ + 2 Ferrichrome minus Fe(III)  (cytosol)
   Genes: unknown gene

450. Fe-enterobactin reduction (Fe(III)-unloading)
   Reduced riboflavin + 2 Fe-enterochlin ⇌ 2 H+ + Riboflavin + 2 Enterobactin + 2 Fe2+  (cytosol)
   Genes: unknown gene

451. ferroxamine reductase
   4 H+ + Reduced riboflavin + 2 Ferroxamine ⇌ Riboflavin + 2 Fe2+ + 2 ferroxamine minus Fe(3)  (cytosol)
   Genes: unknown gene

452. reduced-riboflavin:NADP+ oxidoreductase, EC 1.5.1.30
   NADPH + H+ + Riboflavin → NADP + Reduced riboflavin  (cytosol)
   Genes: (b2763andb2764)orb3844

453. aerobactin reductase
   Reduced riboflavin + 2 Aerobactin → 2 H+ + Riboflavin + 2 Fe2+ + 2 aerobactin minus Fe3  (cytosol)
   Genes: unknown gene

454. flavin reductase (NAD), EC 1.5.1.30
   NADH + H+ + Riboflavin → NAD + Reduced riboflavin  (cytosol)
   Genes: fre

455. Fe(III)hydroxamate reductase
   FADH2 + 2 Fe(III)hydroxamate ⇌ FAD + 2 H+ + 2 Fe2+ + 2 Fe(III)hydoxamate, unloaded  (cytosol)
   Genes: unknown gene

456. Ferrichrome reductase
   2 H+ + FADH2 + 2 Ferrichrome ⇌ FAD + 2 Fe2+ + 2 Ferrichrome minus Fe(III)  (cytosol)
   Genes: unknown gene

457. Fe-enterobactin reduction (Fe(III)-unloading)
   FADH2 + 2 Fe-enterochlin ⇌ FAD + 2 H+ + 2 Enterobactin + 2 Fe2+  (cytosol)
   Genes: unknown gene

458. enterobactin Fe(III) binding (spontaneous)
   Enterobactin + fe3 ⇌ Fe-enterochlin  (cytosol)
   Genes: none (spontaneous)

459. Enterochelin Esterase (Fe containing)
   3 H2O + Fe-enterochlin ⇌ 3 H+ + fe3 + 3 2,3-dihydroxybenzoylserine  (cytosol)
   Genes: fes

460. aerobactin Fe-loading reaction (spontaneous)
   fe3 + aerobactin minus Fe3 ⇌ Aerobactin  (cytosol)
   Genes: none (spontaneous)

461. aerobactin reductase
   FADH2 + 2 Aerobactin → FAD + 2 H+ + 2 Fe2+ + 2 aerobactin minus Fe3  (cytosol)
   Genes: unknown gene

462. ferroxamine reductase
   4 H+ + FADH2 + 2 Ferroxamine ⇌ FAD + 2 Fe2+ + 2 ferroxamine minus Fe(3)  (cytosol)
   Genes: unknown gene

463. ferroxamine Fe3-loading reaction (spontaneous)
   fe3 + ferroxamine minus Fe(3) ⇌ 3 H+ + Ferroxamine  (cytosol)
   Genes: none (spontaneous)

464. aerobactin reductase
   FMNH2 + 2 Aerobactin → FMN + 2 H+ + 2 Fe2+ + 2 aerobactin minus Fe3  (cytosol)
   Genes: unknown gene

465. coprogen Fe-loading reaction (spontaneaous)
   fe3 + coprogen unloaded (no Fe(III)) ⇌ coprogen  (cytosol)
   Genes: none (spontaneous)

466. Fe(III) hydroxamate Fe-loading reaction (spontaneaous)
   fe3 + Fe(III)hydoxamate, unloaded ⇌ Fe(III)hydroxamate  (cytosol)
   Genes: none (spontaneous)

467. ferrichrome Fe(III)-loading reaction (spontaneous)
   fe3 + Ferrichrome minus Fe(III) ⇌ 2 H+ + Ferrichrome  (cytosol)
   Genes: none (spontaneous)

468. release of Fe(III) from ferric 2,3-dihydroxybenzoylserine
   ferric 2,3-dihydroxybenzoylserine ⇌ fe3 + 2,3-dihydroxybenzoylserine  (cytosol)
   Genes: unknown gene

469. Fe(III) reduction
   FADH2 + 2 fe3 → FAD + 2 H+ + 2 Fe2+  (cytosol)
   Genes: fre

470. Enterochelin Esterase
   3 H2O + Enterobactin ⇌ 3 H+ + 3 2,3-dihydroxybenzoylserine  (cytosol)
   Genes: fes

471. FMNH2-dependent monooxygenase (ethanesulfonate)
   O2 + FMNH2 + ethanesulfonate → H2O + FMN + Acetaldehyde + Sulfite  (cytosol)
   Genes: ssuD

472. FMNH2-dependent monooxygenase (butanesulfonate), EC 1.14.14.5
   O2 + FMNH2 + butanesulfonate → H2O + FMN + Sulfite + Butanal  (cytosol)
   Genes: ssuD

473. aldehyde dehydrogenase (butanal, NAD), EC 1.2.1.5
   H2O + NAD + Butanal ⇌ NADH + 2 H+ + Butyrate  (cytosol)
   Genes: unknown gene

474. FMNH2-dependent monooxygenase (sulfoacetate)
   O2 + FMNH2 + Sulfoacetate → H2O + Glyoxalate + FMN + Sulfite  (cytosol)
   Genes: ssuD

475. Fructoselysine Kinase
   ATP + fructoselysine ⇌ ADP + fructoselysine Phosphate  (cytosol)
   Genes: frlD

476. GDP-4-dehydro-6-deoxy-D-mannose epimerase
   GDP-4-dehydro-D-rhamnose ⇌ GDP-4-oxo-L-fucose  (cytosol)
   Genes: fcl

477. GDP-4-oxo-L-fucose reductase
   NADPH + H+ + GDP-4-oxo-L-fucose ⇌ NADP + GDP-L-fucose  (cytosol)
   Genes: fcl

478. GDP-mannose mannosyl hydrolase
   H2O + GDP-mannose ⇌ GDP + D-Mannose  (cytosol)
   Genes: gmm

479. gamma glutamyl putrescine synthase
   ATP + L-Glutamate + Putrescine → ADP + Phosphate + H+ + gamma-glutamyl-putrescine  (cytosol)
   Genes: puuA

480. glycogen synthase (ADPGlc), EC 2.4.1.21
   ADPglucose → ADP + H+ + Glycogen  (cytosol)
   Genes: glgA

481. 1,4-alpha-glucan branching enzyme (glycogen -> bglycogen), EC 2.4.1.18
   Glycogen ⇌ branching glycogen  (cytosol)
   Genes: (glgB) or (glgX)

482. Gp4G hydrolase
   H2O + GppppG → 2 GDP  (cytosol)
   Genes: apaH

483. GTP amine hydrolysis (spontaneous)
   H2O + GTP + H+ → NH3 + XTP  (cytosol)
   Genes: none (spontaneous)

484. nucleoside-triphosphatase (XTP), EC 3.6.1.15
   H2O + XTP → Phosphate + H+ + XDP  (cytosol)
   Genes: yjjX

485. Hydrogen sulfide oxidation
   2 O2 + H2S → Sulfate + 2 H+  (cytosol)
   Genes: unknown gene

486. Sulfate adenyltransferase, EC 2.7.7.4
   H2O + ATP + GTP + Sulfate ⇌ Phosphate + PPi + GDP + APS  (cytosol)
   Genes: b2751andb2752

487. 3-hydroxyacyl-CoA dehydrogenase (3-oxooctadecanoyl-CoA), EC 1.1.1.35
   NAD + (S)-3-Hydroxyoctadecanoyl-CoA ⇌ NADH + H+ + 3-Oxostearoyl-CoA  (cytosol)
   Genes: b3846orb2341

488. 3-ketoacyl-CoA thiolase, EC 2.3.1.16
   CoA + 3-Oxostearoyl-CoA ⇌ Acetyl-CoA + Palmitoyl-CoA  (cytosol)
   Genes: b3845orb2342

489. acetyl-CoA:anthranilate acetyltransferase, EC 2.3.1.118
   Acetyl-CoA + Anthranilate → CoA + N-Acetylanthranilate  (cytosol)
   Genes: nhoA

490. Acetyl-CoA:maltose O-acetyltransferase, EC 2.3.1.79
   Acetyl-CoA + Maltose → CoA + Acetyl-maltose  (cytosol)
   Genes: maa

491. rhamanosyl-N-acetylglucosamyl-undecaprenyl diphosphate O-acetyltransferase (LPS O16 antigen biosynthesis)
   Acetyl-CoA + rhamanosyl-N-acetylglucosamyl-undecaprenyl diphosphate → CoA + O-acetyl-rhamanosyl-N-acetylglucosamyl-undecaprenyl diphosphate  (cytosol)
   Genes: wbbJ

492. glucosyltransferase I (LPS O16 antigen biosynthesis)
   UDP-glucose + O-acetyl-rhamanosyl-N-acetylglucosamyl-undecaprenyl diphosphate ⇌ UDP + glucosyl-O-acetyl-rhamanosyl-N-acetylglucosamyl-undecaprenyl diphosphate  (cytosol)
   Genes: wbbK

493. galactofuranosyltransferase (LPS O16 antigen biosynthesis)
   UDP-D-galacto-1,4-furanose + glucosyl-O-acetyl-rhamanosyl-N-acetylglucosamyl-undecaprenyl diphosphate ⇌ UDP + galactofuranosyl-glucosyl-O-acetyl-rhamanosyl-N-acetylglucosamyl-undecaprenyl diphosphate  (cytosol)
   Genes: wbbI

494. glucosyltransferase II (LPS O16 antigen biosynthesis)
   UDP-glucose + galactofuranosyl-glucosyl-O-acetyl-rhamanosyl-N-acetylglucosamyl-undecaprenyl diphosphate ⇌ UDP + O16 antigen undecaprenyl diphosphate  (cytosol)
   Genes: unknown gene

495. Spermidine acetyltransferase (N8), EC 2.3.1.57
   Acetyl-CoA + Spermidine → CoA + H+ + N8-Acetylspermidine  (cytosol)
   Genes: speG

496. hexadecenoyl-coa cis-trans isomerization, EC 5.3.3.8
   Hexadecenoyl-CoA ⇌ (2E)-Hexadecenoyl-CoA  (cytosol)
   Genes: fadB

497. LPS heptose kinase I (LPS core synthesis), EC 2.7.-.-
   ATP + heptosyl-heptosyl-kdo2-lipidA ⇌ ADP + phospho-heptosyl-heptosyl-kdo2-lipidA  (cytosol)
   Genes: waaP

498. heptosyltransferase III (LPS core synthesis), EC 2.4.1.-
   ADP-L-glycero-D-manno-heptose + phospho-heptosyl-heptosyl-kdo2-lipidA ⇌ ADP + heptosyl-phospho-heptosyl-heptosyl-kdo2-lipidA  (cytosol)
   Genes: waaQ

499. LPS heptose kinase II (LPS core synthesis)
   ATP + heptosyl-phospho-heptosyl-heptosyl-kdo2-lipidA ⇌ ADP + phospho-heptosyl-phospho-heptosyl-heptosyl-kdo2-lipidA  (cytosol)
   Genes: waaY

500. 3-deoxy-D-manno-octulosonic acid transferase III (LPS core biosynthesis)
   CMP-KDO + phospho-heptosyl-phospho-heptosyl-heptosyl-kdo2-lipidA ⇌ CMP + kdo-phospho-heptosyl-phospho-heptosyl-heptosyl-kdo2-lipidA  (cytosol)
   Genes: waaZ

501. rhamnosyltransferase I (LPS core biosynthesis)
   dTDP-rhamnose + kdo-phospho-heptosyl-phospho-heptosyl-heptosyl-kdo2-lipidA ⇌ dTDP + inner core oligosaccharide lipid A  (cytosol)
   Genes: waaS

502. glucosyltransferase I (LPS core synthesis), EC 2.4.1.-
   UDP-glucose + inner core oligosaccharide lipid A ⇌ UDP + glucosyl-inner core oligosaccharide lipid A  (cytosol)
   Genes: waaG

503. galactosyltransferase I (LPS core synthesis), EC 2.4.1.-
   UDP-glucose + glucosyl-inner core oligosaccharide lipid A ⇌ UDP + galactosyl-glucosyl-inner core oligosaccharide lipid A  (cytosol)
   Genes: waaB

504. glucosyltransferase II (LPS core synthesis), EC 2.4.1.-
   UDP-glucose + galactosyl-glucosyl-inner core oligosaccharide lipid A ⇌ UDP + glucosyl-galactosyl-glucosyl-inner core oligosaccharide lipid A  (cytosol)
   Genes: waaO

505. glucosyltransferase III (LPS core synthesis), EC 2.4.1.-
   UDP-glucose + glucosyl-galactosyl-glucosyl-inner core oligosaccharide lipid A ⇌ UDP + glucosyl-glucosyl-galactosyl-glucosyl-inner core oligosaccharide lipid A  (cytosol)
   Genes: waaJ

506. heptosyltransferase IV (LPS core synthesis), EC 2.4.1.56
   ADP-L-glycero-D-manno-heptose + glucosyl-glucosyl-galactosyl-glucosyl-inner core oligosaccharide lipid A ⇌ ADP + core oligosaccharide lipid A  (cytosol)
   Genes: waaU

507. 4-amino-4-deoxy-L-arabinotransferase (LPS lipid A modification, periplasmic face of membrane))
   core oligosaccharide lipid A + undecaprenyl phosphate-4-amino-4-deoxy-L-arabinose ⇌ Undecaprenylphosphate + 4-Amino-4-deoxy-L-arabinose modified core oligosaccharide lipid A  (cytosol)
   Genes: arnT

508. undecaprenyl phosphate-L-Ara4FN transferase
   Undecaprenylphosphate + uridine 5''-diphospho-one ⇌ UDP + undecaprenyl phosphate-4-amino-4-formyl-L-arabinose  (cytosol)
   Genes: arnC

509. undecaprenyl phosphate-L-Ara4FN formylase
   H2O + undecaprenyl phosphate-4-amino-4-formyl-L-arabinose → Formate + H+ + undecaprenyl phosphate-4-amino-4-deoxy-L-arabinose  (cytosol)
   Genes: unknown gene

510. L-Histidinol:NAD+ oxidoreductase, EC 1.1.1.23
   H2O + 2 NAD + L-Histidinol ⇌ 2 NADH + 3 H+ + L-Histidine  (cytosol)
   Genes: hisD

511. MECDPDH
   NADH + H+ + 2-C-methyl-D-erythritol2-4-cyclodiphosphate → H2O + NAD + 1-Hydroxy-2-methyl-2-butenyl 4-diphosphate  (cytosol)
   Genes: ispG

512. mannose 6-phosphate phosphatase
   H2O + D-mannose-6-phosphate → Phosphate + H+ + D-Mannose  (cytosol)
   Genes: ybiV

513. N-methyltryptophan oxidase, EC 1.5.3.2
   H2O + O2 + N-Methyltryptophan → H2O2 + Formaldehyde + L-Tryptophan  (cytosol)
   Genes: solA

514. formaldehyde glutathione ligase (spontaneous)
   GSH + Formaldehyde ⇌ hydroxymethylglutathione  (cytosol)
   Genes: none (spontaneous)

515. formaldehyde dehydrogenase
   NAD + hydroxymethylglutathione ⇌ NADH + H+ + S-Formylglutathione  (cytosol)
   Genes: frmA

516. NADPH Quinone Reductase (Ubiquinone-8), EC 1.6.99.6
   NADPH + H+ + Ubiquinone-8 → NADP + Ubiquinol-8  (cytosol)
   Genes: mdaB

517. nitric oxide, NAD(P)H2:oxygen oxidoreductase, EC 1.14.12.17
   NADH + 2 O2 + 2 NO ⇌ NAD + H+ + 2 Nitrate  (cytosol)
   Genes: hmp

518. nitric oxide, NADPH2:oxygen oxidoreductase, EC 1.14.12.17
   NADPH + 2 O2 + 2 NO ⇌ NADP + H+ + 2 Nitrate  (cytosol)
   Genes: hmp

519. O-Succinylbenzoyl-CoA 1,4-dihydroxy-2-naphthoate-lyase, EC 4.1.3.36
   Succinylbenzoyl-CoA → CoA + 1-4-Dihydroxy-2-naphthoate  (cytosol)
   Genes: menB

520. 5'-nucleotidase (dIMP), EC 3.1.3.5
   H2O + dIMP → Phosphate + H+ + Deoxyinosine  (cytosol)
   Genes: b0480orb4055

521. Nucleoside triphosphate pyrophosphorylase (dttp), EC 3.6.1.-
   H2O + TTP → PPi + dTMP  (cytosol)
   Genes: b2781orb2251

522. Nucleoside triphosphate tripolyhydrolase, EC 3.1.5.1
   H2O + GTP ⇌ H+ + Guanosine + Triphosphate  (cytosol)
   Genes: dgt

523. Triphosphate phosphohydrolase, EC 3.6.1.25
   H2O + Triphosphate ⇌ Phosphate + PPi  (cytosol)
   Genes: b2744orb2502

524. ATP:polyphosphate phosphotransferase, EC 2.7.4.1
   ATP + PPi ⇌ ADP + H+ + Triphosphate  (cytosol)
   Genes: ppk

525. nitrite Reductase (Ubiquinole-8, periplasm)
   2 H+ + Nitrite + 3 Ubiquinol-8 → 2 H2O + NH3 + 3 Ubiquinone-8  (cytosol)
   Genes: b4070andb4071andb4072andb4073

526. 2-Octaprenyl-3-methyl-6-methoxy-1,4-benzoquinol hydroxylase
   0.5 O2 + 2-Octaprenyl3-methyl-6-methoxy- 1,4-benzoquinol → 2-Octaprenyl-3-methyl-5-hydroxy-6-methoxy-1,4-benzoquinol  (cytosol)
   Genes: ubiF

527. 2-Octaprenyl-3-methyl-6-methoxy-1,4-benzoquinol hydroxylase (anaerobic)
   3 H2O + 2 ATP + NAD + 2-Octaprenyl3-methyl-6-methoxy- 1,4-benzoquinol → NADH + 2 ADP + 2 Phosphate + 3 H+ + 2-Octaprenyl-3-methyl-5-hydroxy-6-methoxy-1,4-benzoquinol  (cytosol)
   Genes: unknown gene

528. 2-octaprenyl-6-methoxyphenol hydroxylase
   0.5 O2 + 2-Octaprenyl-6-methoxyphenol → 2-Octaprenyl-6-methoxy-1,4-benzoquinol  (cytosol)
   Genes: ubiH

529. 2-octaprenyl-6-methoxyphenol hydroxylase (anaerobic)
   3 H2O + 2 ATP + NAD + 2-Octaprenyl-6-methoxyphenol → NADH + 2 ADP + 2 Phosphate + 3 H+ + 2-Octaprenyl-6-methoxy-1,4-benzoquinol  (cytosol)
   Genes: unknown gene

530. 2-Octaprenylphenol hydroxylase
   0.5 O2 + 2-Octaprenylphenol → 2-Octaprenyl-6-hydroxyphenol  (cytosol)
   Genes: ubiB

531. 2-Octaprenylphenol hydroxylase (anaerobic)
   3 H2O + 2 ATP + NAD + 2-Octaprenylphenol → NADH + 2 ADP + 2 Phosphate + 3 H+ + 2-Octaprenyl-6-hydroxyphenol  (cytosol)
   Genes: unknown gene

532. polyphosphate kinase, EC 2.7.4.1
   ATP + Phosphate + H+ ⇌ ADP + PPi  (cytosol)
   Genes: ppk

533. quinol monooxygenase (Ubiquinol-8)
   2 O2- + Ubiquinone-8 → 2 O2 + Ubiquinol-8  (cytosol)
   Genes: ygiN

534. ribose 1-phosphokinase
   ATP + Ribose 1-phosphate ⇌ ADP + Ribose 1,5-bisphosphate  (cytosol)
   Genes: unknown gene

535. ribose 5-phosphate phosphatase
   H2O + ribose-5-phosphate → Phosphate + H+ + D-Ribose  (cytosol)
   Genes: aphA

536. trans-2-decenoyl-ACP isomerase
   (2E)-Decenoyl-[acp] ⇌ cis-dec-3-enoyl-[acyl-carrier protein]  (cytosol)
   Genes: fabA

537. 3-oxoacyl-[acyl-carrier-protein] synthase (n-C12:1), EC 2.3.1.41
   H+ + Malonyl-acyl-carrierprotein- + cis-dec-3-enoyl-[acyl-carrier protein] → CO2 + ACP + 3-oxo-cis-dodec-5-enoyl-[acyl-carrier protein]  (cytosol)
   Genes: fabB

538. 3-oxoacyl-[acyl-carrier-protein] reductase (n-C12:1), EC 1.1.1.100
   NADPH + H+ + 3-oxo-cis-dodec-5-enoyl-[acyl-carrier protein] ⇌ NADP + (R)-3-hydroxy-cis-dodec-5-enoyl-[acyl-carrier protein]  (cytosol)
   Genes: fabG

539. 3-hydroxyacyl-[acyl-carrier-protein] dehydratase (n-C12:1), EC 4.2.1.61
   (R)-3-hydroxy-cis-dodec-5-enoyl-[acyl-carrier protein] ⇌ H2O + trans-3-cis-5-dodecenoyl-[acyl-carrier protein]  (cytosol)
   Genes: b0954orb0180

540. enoyl-[acyl-carrier-protein] reductase (NADH) (n-C12:1), EC 1.3.1.9
   NADH + H+ + trans-3-cis-5-dodecenoyl-[acyl-carrier protein] → NAD + cis-dodec-5-enoyl-[acyl-carrier protein]  (cytosol)
   Genes: fabI

541. 3-oxoacyl-[acyl-carrier-protein] synthase (n-C14:1), EC 2.3.1.41
   H+ + Malonyl-acyl-carrierprotein- + cis-dodec-5-enoyl-[acyl-carrier protein] → CO2 + ACP + 3-oxo-cis-myristol-7-eoyl-[acyl-carrier protein]  (cytosol)
   Genes: fabB

542. 3-oxoacyl-[acyl-carrier-protein] reductase (n-C14:1), EC 1.1.1.100
   NADPH + H+ + 3-oxo-cis-myristol-7-eoyl-[acyl-carrier protein] ⇌ NADP + (R)-3-hydroxy-cis-myristol-7-eoyl-[acyl-carrier protein]  (cytosol)
   Genes: fabG

543. 3-hydroxyacyl-[acyl-carrier-protein] dehydratase (n-C14:1), EC 4.2.1.61
   (R)-3-hydroxy-cis-myristol-7-eoyl-[acyl-carrier protein] ⇌ H2O + trans-3-cis-7-myristoleoyl-[acyl-carrier protein]  (cytosol)
   Genes: b0954orb0180

544. enoyl-[acyl-carrier-protein] reductase (NADH) (n-C14:1), EC 1.3.1.9
   NADH + H+ + trans-3-cis-7-myristoleoyl-[acyl-carrier protein] → NAD + Tetradecenoyl-ACP  (cytosol)
   Genes: fabI

545. enoyl-[acyl-carrier-protein] reductase (NADPH) (n-C14:1), EC 1.3.1.10
   NADPH + H+ + trans-3-cis-7-myristoleoyl-[acyl-carrier protein] → NADP + Tetradecenoyl-ACP  (cytosol)
   Genes: fabI

546. enoyl-[acyl-carrier-protein] reductase (NADPH) (n-C12:1), EC 1.3.1.10
   NADPH + H+ + trans-3-cis-5-dodecenoyl-[acyl-carrier protein] → NADP + cis-dodec-5-enoyl-[acyl-carrier protein]  (cytosol)
   Genes: fabI

547. tetradecenoyl-coa cis-trans isomerization, EC 5.3.3.8
   Tetradecenoyl-CoA ⇌ (2E)-Tetradecenoyl-CoA  (cytosol)
   Genes: fadB

548. hydrogen peroxide reductase (thioredoxin), EC 1.11.1.-
   H2O2 + trdrd → 2 H2O + trdox  (cytosol)
   Genes: (b2480andb2582)or(b2480andb3781)

549. UDP-glucuronate C-4'' decarboxylase
   NAD + UDPglucuronate → NADH + CO2 + UDP-4-keto-pyranose  (cytosol)
   Genes: arnA

550. UDP-4''-ketopentose:UDP-4-amino-4-deoxy-L-arabinose aminotransferase
   L-Glutamate + UDP-4-keto-pyranose ⇌ 2-Oxoglutarate + uridine 5''-diphospho-  (cytosol)
   Genes: arnB

551. 2-Oxoglutarate carboxy-lyase, EC 4.1.1.71
   2-Oxoglutarate + TPP + H+ ⇌ CO2 + Succinatesemialdehyde-thiamindiphosphateanion  (cytosol)
   Genes: menD

552. 2-succinyl-6-hydroxy-2,4-cyclohexadiene 1-carboxylate synthase, EC 4.1.3.-
   Isochorismate + Succinatesemialdehyde-thiamindiphosphateanion → Pyruvate + TPP + SHCHC  (cytosol)
   Genes: menD

553. UDP-L-Ara4N formyltransferase
   10-Formyltetrahydrofolate + uridine 5''-diphospho- ⇌ Tetrahydrofolate + uridine 5''-diphospho-one  (cytosol)
   Genes: arnA

554. uricase, EC 1.7.3.3
   2 H2O + O2 + Urate → CO2 + H2O2 + Allantoin  (cytosol)
   Genes: unknown gene

555. Allantoin amidohydrolase, EC 3.5.2.5
   H2O + Allantoin ⇌ H+ + Allantoate  (cytosol)
   Genes: allB

556. allantoate amidohydrolase, EC 3.5.3.9
   2 H2O + 2 H+ + Allantoate → CO2 + 2 NH3 + Ureidoglycolate  (cytosol)
   Genes: allC

557. PPTT, EC 2.5.1.33
   Isopentenyldiphosphate + pendp → PPi + all-trans-Hexaprenyl diphosphate  (cytosol)
   Genes: AUTOCOMPLETION

558. trans-hexaprenyltranstransferase, EC 2.5.1.30
   Isopentenyldiphosphate + all-trans-Hexaprenyl diphosphate → PPi + all-trans-Heptaprenyl diphosphate  (cytosol)
   Genes: AUTOCOMPLETION

559. rxn12008, EC 2.5.1.-
   Isopentenyldiphosphate + all-trans-Heptaprenyl diphosphate → PPi + Farnesylfarnesylgeraniol  (cytosol)
   Genes: AUTOCOMPLETION

560. Carnitine-CoA Ligase
   ATP + CoA + Carnitine ⇌ ADP + Phosphate + Carnitinyl-CoA  (cytosol)
   Genes: caiC

561. crotonobetainyl-CoA: carnitine CoA transferase
   crotonobetaine + Carnitinyl-CoA → Carnitine + crotonobetainyl-CoA  (cytosol)
   Genes: caiB

562. dATP amine hydrolysis (spontaneous)
   H2O + H+ + dATP → NH3 + dITP  (cytosol)
   Genes: none (spontaneous)

563. nucleoside-triphosphatase (dITP), EC 3.6.1.15
   H2O + dITP → Phosphate + H+ + dIDP  (cytosol)
   Genes: yjjX

564. flavodoxin reductase (NADPH), EC 1.18.1.2
   NADPH + H+ + flavodoxin (oxidized) ⇌ NADP + flavodoxin (reduced)  (cytosol)
   Genes: (b0684andb3924)or(b2895andb3924)

565. ribonucleoside-triphosphate reductase (ATP) (flavodoxin)
   ATP + flavodoxin (reduced) ⇌ H2O + dATP + flavodoxin (oxidized)  (cytosol)
   Genes: (b2895andb3924andb4238andb4237)or(b2895andb4238)or(b0684andb4238)or(b0684andb3924andb4238andb4237)

566. Nucleoside triphosphate pyrophosphorylase (datp), EC 3.6.1.-
   H2O + dATP → PPi + dAMP  (cytosol)
   Genes: b2781orb1865

567. ribonucleoside-triphosphate reductase (GTP) (flavodoxin)
   GTP + flavodoxin (reduced) ⇌ H2O + dGTP + flavodoxin (oxidized)  (cytosol)
   Genes: (b0684andb4238)or(b2895andb4238)or(b2895andb3924andb4238andb4237)or(b0684andb3924andb4238andb4237)

568. ribonucleoside-triphosphate reductase (CTP) (flavodoxin)
   CTP + flavodoxin (reduced) ⇌ H2O + dCTP + flavodoxin (oxidized)  (cytosol)
   Genes: (b2895andb4238)or(b0684andb3924andb4238andb4237)or(b0684andb4238)or(b2895andb3924andb4238andb4237)

569. ribonucleoside-triphosphate reductase (UTP) (flavodoxin)
   UTP + flavodoxin (reduced) ⇌ H2O + dUTP + flavodoxin (oxidized)  (cytosol)
   Genes: (b0684andb3924andb4238andb4237)or(b2895andb4238)or(b0684andb4238)or(b2895andb3924andb4238andb4237)